One subsystem of Path2Models BMID000000140343, a genome-scale metabolic model of Haemophilus influenzae (strain PittGG): 2 reactions and 1 gene.
The model assigns no subsystems; reactions are grouped by the KEGG pathway of their KEGG reaction, so a group may be only a fragment of its pathway. Arrows are two-way because the pipeline did not curate directions.

1. Acetyl-CoA:acetyl-CoA C-acetyltransferase, EC 2.3.1.16, 2.3.1.9
   CoA + acetoacetyl-CoA(4-) ⇌ 2 acetyl-CoA(4-)  (intracellular)
   Genes: CGSHiGG_07350

2. acetaldehyde:NAD+ oxidoreductase (CoA-acetylating), EC 1.2.1.10
   H(+) + NADH(2-) + acetyl-CoA(4-) ⇌ CoA + acetaldehyde + NAD(+)  (intracellular)

Subsystem: Benzoate degradation